# Cardiolipin Biosynthesis CL(14:0/14:0/14:0/26:1(11Z)) (PW008083)

Organism: Saccharomyces cerevisiae S288C
Source: YMDB

## Proteins
Probable 1-acyl-sn-glycerol-3-phosphate acyltransferase (SLC1, YDL052C, P33333); Glycerol-3-phosphate O-acyltransferase 1 (GPT1, YBL011W, P32784); Glycerol-3-phosphate O-acyltransferase 2 (GPT2, YKR067W, P36148); Lysophospholipid acyltransferase (ALE1, YOR175C, Q08548); CDP-diacylglycerol--glycerol-3-phosphate 3-phosphatidyltransferase (PGS1, YCL004W, P25578); Phosphatidate cytidylyltransferase (CDS1, YBR029C, P38221); Cardiolipin synthase (CRD1, YDL142C, Q07560); Lipase 5 (TGL5, YOR081C, Q12043); Lipase 4 (TGL4, YKR089C, P36165); Phosphatidylglycerophosphatase GEP4, mitochondrial (GEP4, YHR100C, P38812); Taz1p (N1NWI7); Cld1p (N1P9W4); Mitochondrial distribution and morphology protein 35 (MDM35, YKL053C-A, O60200); Mitochondrial distribution and morphology protein 10 (MDM10, YAL010C, P18409); Maintenance of mitochondrial morphology protein 1 (MMM1, YLL006W, P41800); Mitochondrial distribution and morphology protein 34 (MDM34, YGL219C, P53083); Phosphatidate cytidylyltransferase, mitochondrial (TAM41, YGR046W, P53230); Protein UPS1, mitochondrial (UPS1, YLR193C, Q05776); Lysophosphatidic acid:oleoyl-CoA acyltransferase 1 (LOA1, YPR139C, Q06508); Mitochondrial distribution and morphology protein 12 (MDM12, YOL009C, Q92328)

## Metabolites
Coenzyme A; Glycerol 3-phosphate; Pyrophosphate; LPA(16:0/0:0); Cytidine triphosphate; Palmityl-CoA; Dihydroxyacetone phosphate; Cytidine monophosphate; NADPH; NADP; hexadec-2-enoyl-CoA; palmitoyl-CoA; hydron; water; phosphate; PA(16:0/16:1(9Z)); CL(14:0/14:0/14:0/26:1(11Z)); 1-MLCL(0:0/14:0/14:0/14:0); 2-MLCL(14:0/14:0/14:0/0:0); CDP-DG(14:0/14:0); CDP-DG(14:0/26:1(11Z)); PA(14:0/14:0); PG(14:0/14:0); Glycerone phosphate; PGP(14:0/14:0)

## Reactions of these enzymes among the pathway's metabolites
1. PA(14:0/14:0) + hydron + Cytidine triphosphate => Pyrophosphate + CDP-DG(14:0/14:0); enzyme: Phosphatidate cytidylyltransferase (CDS1), Phosphatidate cytidylyltransferase, mitochondrial (TAM41)
2. CDP-DG(14:0/14:0) + Glycerol 3-phosphate => PGP(14:0/14:0) + hydron + Cytidine monophosphate; enzyme: CDP-diacylglycerol--glycerol-3-phosphate 3-phosphatidyltransferase (PGS1)
3. PGP(14:0/14:0) + water => phosphate + PG(14:0/14:0); enzyme: Phosphatidylglycerophosphatase GEP4, mitochondrial (GEP4)
4. PG(14:0/14:0) + CDP-DG(14:0/26:1(11Z)) => Cytidine monophosphate + Hydrogen Ion + CL(14:0/14:0/14:0/26:1(11Z)); enzyme: Cardiolipin synthase (CRD1)
5. CL(14:0/14:0/14:0/26:1(11Z)) => 1-MLCL(0:0/14:0/14:0/14:0); enzyme: Cld1p (N1P9W4)
6. 2-MLCL(14:0/14:0/14:0/0:0) => CL(14:0/14:0/14:0/26:1(11Z)); enzyme: Taz1p (N1NWI7)